Tyrosine metabolism in Mus musculus (part 1 of 2)
Subsystem of Mus musculus (SchroederLabWSU/ecMMU1868-TPS), a genome-scale metabolic model of Mus musculus. It holds 202 reactions and 51 genes.

- H+ + NADPH + Oxygen -> Hydrogen Peroxide + NADP+ in the cytoplasm. Hydrogen peroxide synthesis (NADPH dependent) (EC 1.6.3.1), encoded by Duox1. Rhea 11260, 11261; KEGG R07172; MetaNetX MNXR100492.
- H+ + NADPH + Oxygen -> Hydrogen Peroxide + NADP+ in the cytoplasm. Hydrogen peroxide synthesis (NADPH dependent) (EC 1.6.3.1), encoded by Duox2. Rhea 11260, 11261; KEGG R07172; MetaNetX MNXR100492.
- 3-O-Methyldopa + Acetyl Coenzyme A -> CoA + H+ + N-Acetylvanilalanine in the mitochondrion. Acetylation of 3-Methoxy-Tyrosine, no gene assigned.
- H+ + NADPH + Oxygen + 2-Phenylethanaminium -> H2O + NADP+ + Tyramine in the cytoplasm. Formation of Tyraminium, no gene assigned.
- H+ + NADPH + Oxygen + Tyramine -> Dopamine + H2O + NADP+ in the cytoplasm. Formation of Dopamine, no gene assigned.
- Dopamine + H2O + Oxygen -> 3,4-Dihydroxyphenylacetaldehyde + Hydrogen Peroxide + Ammonium in the cytoplasm. 4-(2-Aminoethyl)-1,2-benzenediol:oxygen oxidoreductase(deaminating)(flavin-containing) (EC 1.4.3.21, 1.4.3.4, 1.4.9.2, 1.4.99.4), encoded by Maob. Rhea 27946, 27947; KEGG R04300; MetaNetX MNXR94989.
- 3,4-Dihydroxyphenylacetaldehyde + H2O + NAD+ -> (3,4-Dihydroxyphenyl)Acetate + 2 H+ + NADH in the cytoplasm. Aldehyde dehydrogenase  3 4 dihydroxyphenylacetaldehyde  NAD (EC 1.2.1.29, 1.2.1.3, 1.2.1.5), encoded by Aldh3a1. KEGG R03300; MetaNetX MNXR94831.
- (3,4-Dihydroxyphenyl)Acetate + S-Adenosyl-L-Methionine -> S-Adenosyl-L-Homocysteine + H+ + Homovanillate in the cytoplasm. 3,4-Dihydroxyphenylacetate:amet O-methyltransferase (EC 2.1.1.6), encoded by Comt. MetaNetX MNXR94836.
- 2 H+ + Homovanillate + NADH -> (4-Hydroxy-3-Methoxyphenyl)Acetaldehyde + H2O + NAD+ in the cytoplasm. 3-Methoxy-4-hydroxyphenylacetaldehyde:NAD+ oxidoreductase (reversible) (EC 1.2.1.5), encoded by Aldh3a1. MetaNetX MNXR94912.
- (4-Hydroxy-3-Methoxyphenyl)Acetaldehyde + H2O + NAD+ -> 2 H+ + Homovanillate + NADH in the cytoplasm. 3-Methoxy-4-hydroxyphenylacetaldehyde:NAD+ oxidoreductase (EC 1.2.1.5), encoded by Aldh3a1. MetaNetX MNXR94912.
- 2 H+ + Homovanillate + NADH -> (4-Hydroxy-3-Methoxyphenyl)Acetaldehyde + H2O + NAD+ in the cytoplasm. 3-Methoxy-4-hydroxyphenylacetaldehyde:NAD+ oxidoreductase (reversible) (EC 1.2.1.5), encoded by Aldh3b1. MetaNetX MNXR94912.
- (4-Hydroxy-3-Methoxyphenyl)Acetaldehyde + H2O + NAD+ -> 2 H+ + Homovanillate + NADH in the cytoplasm. 3-Methoxy-4-hydroxyphenylacetaldehyde:NAD+ oxidoreductase (EC 1.2.1.5), encoded by Aldh3b1. MetaNetX MNXR94912.
- 2 H+ + Homovanillate + NADH -> (4-Hydroxy-3-Methoxyphenyl)Acetaldehyde + H2O + NAD+ in the cytoplasm. 3-Methoxy-4-hydroxyphenylacetaldehyde:NAD+ oxidoreductase (reversible) (EC 1.2.1.5), encoded by Aldh3b3. MetaNetX MNXR94912.
- (4-Hydroxy-3-Methoxyphenyl)Acetaldehyde + H2O + NAD+ -> 2 H+ + Homovanillate + NADH in the cytoplasm. 3-Methoxy-4-hydroxyphenylacetaldehyde:NAD+ oxidoreductase (EC 1.2.1.5), encoded by Aldh3b3. MetaNetX MNXR94912.
- 2 H+ + Homovanillate + NADH -> (4-Hydroxy-3-Methoxyphenyl)Acetaldehyde + H2O + NAD+ in the cytoplasm. 3-Methoxy-4-hydroxyphenylacetaldehyde:NAD+ oxidoreductase (reversible) (EC 1.2.1.5), encoded by Aldh3b2. MetaNetX MNXR94912.
- (4-Hydroxy-3-Methoxyphenyl)Acetaldehyde + H2O + NAD+ -> 2 H+ + Homovanillate + NADH in the cytoplasm. 3-Methoxy-4-hydroxyphenylacetaldehyde:NAD+ oxidoreductase (EC 1.2.1.5), encoded by Aldh3b2. MetaNetX MNXR94912.
- 2 H+ + Homovanillate + NADH -> (4-Hydroxy-3-Methoxyphenyl)Acetaldehyde + H2O + NAD+ in the cytoplasm. 3-Methoxy-4-hydroxyphenylacetaldehyde:NAD+ oxidoreductase (reversible) (EC 1.2.1.5), encoded by Aldh1a3. MetaNetX MNXR94912.
- (4-Hydroxy-3-Methoxyphenyl)Acetaldehyde + H2O + NAD+ -> 2 H+ + Homovanillate + NADH in the cytoplasm. 3-Methoxy-4-hydroxyphenylacetaldehyde:NAD+ oxidoreductase (EC 1.2.1.5), encoded by Aldh1a3. MetaNetX MNXR94912.
- (3,4-Dihydroxyphenyl)Acetate + 2 H+ + NADPH -> 3,4-Dihydroxyphenylacetaldehyde + H2O + NADP+ in the cytoplasm. 34DHPLACOX LPAREN NADP RPAREN (reversible) (EC 1.2.1.5), encoded by Aldh3b3. KEGG R03302; MetaNetX MNXR94839.
- 3,4-Dihydroxyphenylacetaldehyde + H2O + NAD+ -> (3,4-Dihydroxyphenyl)Acetate + 2 H+ + NADH in the cytoplasm. Aldehyde dehydrogenase  3 4 dihydroxyphenylacetaldehyde  NAD (EC 1.2.1.29, 1.2.1.3, 1.2.1.5), encoded by Aldh3b3. KEGG R03300; MetaNetX MNXR94831.
- (3,4-Dihydroxyphenyl)Acetate + 2 H+ + NADPH -> 3,4-Dihydroxyphenylacetaldehyde + H2O + NADP+ in the cytoplasm. 34DHPLACOX LPAREN NADP RPAREN (reversible) (EC 1.2.1.5), encoded by Aldh3b2. KEGG R03302; MetaNetX MNXR94839.
- 3,4-Dihydroxyphenylacetaldehyde + H2O + NAD+ -> (3,4-Dihydroxyphenyl)Acetate + 2 H+ + NADH in the cytoplasm. Aldehyde dehydrogenase  3 4 dihydroxyphenylacetaldehyde  NAD (EC 1.2.1.29, 1.2.1.3, 1.2.1.5), encoded by Aldh3b2. KEGG R03300; MetaNetX MNXR94831.
- (3,4-Dihydroxyphenyl)Acetate + 2 H+ + NADPH -> 3,4-Dihydroxyphenylacetaldehyde + H2O + NADP+ in the cytoplasm. 34DHPLACOX LPAREN NADP RPAREN (reversible) (EC 1.2.1.5), encoded by Aldh3b1. KEGG R03302; MetaNetX MNXR94839.
- 3,4-Dihydroxyphenylacetaldehyde + H2O + NAD+ -> (3,4-Dihydroxyphenyl)Acetate + 2 H+ + NADH in the cytoplasm. Aldehyde dehydrogenase  3 4 dihydroxyphenylacetaldehyde  NAD (EC 1.2.1.29, 1.2.1.3, 1.2.1.5), encoded by Aldh1a3. KEGG R03300; MetaNetX MNXR94831.
- (3,4-Dihydroxyphenyl)Acetate + 2 H+ + NADPH -> 3,4-Dihydroxyphenylacetaldehyde + H2O + NADP+ in the cytoplasm. 34DHPLACOX LPAREN NADP RPAREN (reversible) (EC 1.2.1.5), encoded by Aldh3a1. KEGG R03302; MetaNetX MNXR94839.
- 3,4-Dihydroxyphenylacetaldehyde + H2O + NAD+ -> (3,4-Dihydroxyphenyl)Acetate + 2 H+ + NADH in the cytoplasm. Aldehyde dehydrogenase  3 4 dihydroxyphenylacetaldehyde  NAD (EC 1.2.1.29, 1.2.1.3, 1.2.1.5), encoded by Aldh3b1. KEGG R03300; MetaNetX MNXR94831.
- 3,4-Dihydroxyphenylacetaldehyde + H+ + NADPH -> 3,4-Dihydroxyphenylethanol + NADP+ in the cytoplasm. 3, 4-Dihydroxyphenylethanol:NADP+ Reductase, encoded by Akr1a1.
- 3,4-Dihydroxyphenylacetaldehyde + H2O + NADP+ -> (3,4-Dihydroxyphenyl)Acetate + 2 H+ + NADPH in the cytoplasm. 34DHPLACOX LPAREN NADP RPAREN (EC 1.2.1.5), encoded by Aldh3b3. KEGG R03302; MetaNetX MNXR94839.
- 3,4-Dihydroxyphenylacetaldehyde + H2O + NADP+ -> (3,4-Dihydroxyphenyl)Acetate + 2 H+ + NADPH in the cytoplasm. 34DHPLACOX LPAREN NADP RPAREN (EC 1.2.1.5), encoded by Aldh3b2. KEGG R03302; MetaNetX MNXR94839.
- 3,4-Dihydroxyphenylacetaldehyde + H2O + NADP+ -> (3,4-Dihydroxyphenyl)Acetate + 2 H+ + NADPH in the cytoplasm. 34DHPLACOX LPAREN NADP RPAREN (EC 1.2.1.5), encoded by Aldh3b1. KEGG R03302; MetaNetX MNXR94839.
- 3,4-Dihydroxyphenylacetaldehyde + H2O + NADP+ -> (3,4-Dihydroxyphenyl)Acetate + 2 H+ + NADPH in the cytoplasm. 34DHPLACOX LPAREN NADP RPAREN (EC 1.2.1.5), encoded by Aldh3a1. KEGG R03302; MetaNetX MNXR94839.
- Dopamine + H2O + Oxygen -> 3,4-Dihydroxyphenylacetaldehyde + Hydrogen Peroxide + Ammonium in the cytoplasm. 4-(2-Aminoethyl)-1,2-benzenediol:oxygen oxidoreductase(deaminating)(flavin-containing) (EC 1.4.3.21, 1.4.3.4, 1.4.9.2, 1.4.99.4), encoded by Aoc3. Rhea 27946, 27947; KEGG R04300; MetaNetX MNXR94989.
- Dopamine + H2O + Oxygen -> 3,4-Dihydroxyphenylacetaldehyde + Hydrogen Peroxide + Ammonium in the cytoplasm. 4-(2-Aminoethyl)-1,2-benzenediol:oxygen oxidoreductase(deaminating)(flavin-containing) (EC 1.4.3.21, 1.4.3.4, 1.4.9.2, 1.4.99.4), encoded by Aoc1. Rhea 27946, 27947; KEGG R04300; MetaNetX MNXR94989.
- Dopamine + H2O + Oxygen -> 3,4-Dihydroxyphenylacetaldehyde + Hydrogen Peroxide + Ammonium in the cytoplasm. 4-(2-Aminoethyl)-1,2-benzenediol:oxygen oxidoreductase(deaminating)(flavin-containing) (EC 1.4.3.21, 1.4.3.4, 1.4.9.2, 1.4.99.4), encoded by Aoc2. Rhea 27946, 27947; KEGG R04300; MetaNetX MNXR94989.
- Dopamine + H2O + Oxygen -> 3,4-Dihydroxyphenylacetaldehyde + Hydrogen Peroxide + Ammonium in the cytoplasm. 4-(2-Aminoethyl)-1,2-benzenediol:oxygen oxidoreductase(deaminating)(flavin-containing) (EC 1.4.3.21, 1.4.3.4, 1.4.9.2, 1.4.99.4), encoded by Maoa. Rhea 27946, 27947; KEGG R04300; MetaNetX MNXR94989.
- L-Ascorbate + Dopamine + H+ + Oxygen -> Dehydroascorbide + H2O + Norepinephrine in the cytoplasm. Dopamine Beta-Monooxygenase, encoded by Moxd1.
- H2O + Norepinephrine + Oxygen -> 3,4-Dihydroxymandelaldehyde + Hydrogen Peroxide + Ammonium in the cytoplasm. 4-[(1R)-2-Amino-1-hydroxyethyl]-1,2-benzenediol:oxygen oxidoreductase(deaminating)(flavin-containing) (EC 1.4.3.4), encoded by Maoa. KEGG R02532; MetaNetX MNXR94988.
- 3,4-Dihydroxymandelaldehyde + H+ + NADH -> 3,4-Dihydroxyphenylethyleneglycol + NAD+ in the cytoplasm. 3,4-Dihydroxyphenylethyleneglycol NAD+ oxidoreductase (EC 1.1.1.1), encoded by Adh6b. Rhea 31147, 31148; KEGG R04880; MetaNetX MNXR94833.
- 3,4-Dihydroxyphenylethyleneglycol + NAD+ -> 3,4-Dihydroxymandelaldehyde + H+ + NADH in the cytoplasm. 3,4-Dihydroxyphenylethyleneglycol NAD+ oxidoreductase (reversible) (EC 1.1.1.1), encoded by Adh6b. Rhea 31147, 31148; KEGG R04880; MetaNetX MNXR94833.
- 3,4-Dihydroxymandelaldehyde + H+ + NADH -> 3,4-Dihydroxyphenylethyleneglycol + NAD+ in the cytoplasm. 3,4-Dihydroxyphenylethyleneglycol NAD+ oxidoreductase (EC 1.1.1.1), encoded by Adh4. Rhea 31147, 31148; KEGG R04880; MetaNetX MNXR94833.
- 3,4-Dihydroxyphenylethyleneglycol + NAD+ -> 3,4-Dihydroxymandelaldehyde + H+ + NADH in the cytoplasm. 3,4-Dihydroxyphenylethyleneglycol NAD+ oxidoreductase (reversible) (EC 1.1.1.1), encoded by Adh4. Rhea 31147, 31148; KEGG R04880; MetaNetX MNXR94833.
- 3,4-Dihydroxymandelaldehyde + H+ + NADH -> 3,4-Dihydroxyphenylethyleneglycol + NAD+ in the cytoplasm. 3,4-Dihydroxyphenylethyleneglycol NAD+ oxidoreductase (EC 1.1.1.1), encoded by Adh1. Rhea 31147, 31148; KEGG R04880; MetaNetX MNXR94833.
- 3,4-Dihydroxyphenylethyleneglycol + NAD+ -> 3,4-Dihydroxymandelaldehyde + H+ + NADH in the cytoplasm. 3,4-Dihydroxyphenylethyleneglycol NAD+ oxidoreductase (reversible) (EC 1.1.1.1), encoded by Adh1. Rhea 31147, 31148; KEGG R04880; MetaNetX MNXR94833.
- 3,4-Dihydroxymandelaldehyde + H+ + NADH -> 3,4-Dihydroxyphenylethyleneglycol + NAD+ in the cytoplasm. 3,4-Dihydroxyphenylethyleneglycol NAD+ oxidoreductase (EC 1.1.1.1), encoded by Adh7. Rhea 31147, 31148; KEGG R04880; MetaNetX MNXR94833.
- 3,4-Dihydroxyphenylethyleneglycol + NAD+ -> 3,4-Dihydroxymandelaldehyde + H+ + NADH in the cytoplasm. 3,4-Dihydroxyphenylethyleneglycol NAD+ oxidoreductase (reversible) (EC 1.1.1.1), encoded by Adh7. Rhea 31147, 31148; KEGG R04880; MetaNetX MNXR94833.
- 3,4-Dihydroxymandelaldehyde + H+ + NADH -> 3,4-Dihydroxyphenylethyleneglycol + NAD+ in the cytoplasm. 3,4-Dihydroxyphenylethyleneglycol NAD+ oxidoreductase (EC 1.1.1.1), encoded by Adh5. Rhea 31147, 31148; KEGG R04880; MetaNetX MNXR94833.
- 3,4-Dihydroxyphenylethyleneglycol + NAD+ -> 3,4-Dihydroxymandelaldehyde + H+ + NADH in the cytoplasm. 3,4-Dihydroxyphenylethyleneglycol NAD+ oxidoreductase (reversible) (EC 1.1.1.1), encoded by Adh5. Rhea 31147, 31148; KEGG R04880; MetaNetX MNXR94833.
- 3,4-Dihydroxymandelaldehyde + H+ + NADH -> 3,4-Dihydroxyphenylethyleneglycol + NAD+ in the cytoplasm. 3,4-Dihydroxyphenylethyleneglycol NAD+ oxidoreductase (EC 1.1.1.1), encoded by Adhfe1. Rhea 31147, 31148; KEGG R04880; MetaNetX MNXR94833.
- 3,4-Dihydroxyphenylethyleneglycol + NAD+ -> 3,4-Dihydroxymandelaldehyde + H+ + NADH in the cytoplasm. 3,4-Dihydroxyphenylethyleneglycol NAD+ oxidoreductase (reversible) (EC 1.1.1.1), encoded by Adhfe1. Rhea 31147, 31148; KEGG R04880; MetaNetX MNXR94833.
- 3,4-Dihydroxymandelaldehyde + H2O + NAD+ -> 3,4-Dihydroxymandelate + 2 H+ + NADH in the cytoplasm. 3,4-Dihydroxymandelaldehyde:NAD+ oxidoreductase (EC 1.2.1.5), encoded by Aldh3b1. MetaNetX MNXR94840.
- 3,4-Dihydroxymandelate + 2 H+ + NADPH -> 3,4-Dihydroxymandelaldehyde + H2O + NADP+ in the cytoplasm. 3,4-Dihydroxymandelaldehyde:NADP+ oxidoreductase (reversible) (EC 1.2.1.5), encoded by Aldh3b1. MetaNetX MNXR94841.
- 3,4-Dihydroxymandelaldehyde + H2O + NAD+ -> 3,4-Dihydroxymandelate + 2 H+ + NADH in the cytoplasm. 3,4-Dihydroxymandelaldehyde:NAD+ oxidoreductase (EC 1.2.1.5), encoded by Aldh3a1. MetaNetX MNXR94840.
- 3,4-Dihydroxymandelate + 2 H+ + NADPH -> 3,4-Dihydroxymandelaldehyde + H2O + NADP+ in the cytoplasm. 3,4-Dihydroxymandelaldehyde:NADP+ oxidoreductase (reversible) (EC 1.2.1.5), encoded by Aldh3b3. MetaNetX MNXR94841.
- 3,4-Dihydroxymandelaldehyde + H2O + NAD+ -> 3,4-Dihydroxymandelate + 2 H+ + NADH in the cytoplasm. 3,4-Dihydroxymandelaldehyde:NAD+ oxidoreductase (EC 1.2.1.5), encoded by Aldh1a3. MetaNetX MNXR94840.
- 3,4-Dihydroxymandelate + 2 H+ + NADPH -> 3,4-Dihydroxymandelaldehyde + H2O + NADP+ in the cytoplasm. 3,4-Dihydroxymandelaldehyde:NADP+ oxidoreductase (reversible) (EC 1.2.1.5), encoded by Aldh3b2. MetaNetX MNXR94841.
- 3,4-Dihydroxymandelaldehyde + H2O + NADP+ -> 3,4-Dihydroxymandelate + 2 H+ + NADPH in the cytoplasm. 3,4-Dihydroxymandelaldehyde:NADP+ oxidoreductase (EC 1.2.1.5), encoded by Aldh3b1. MetaNetX MNXR94841.
- 3,4-Dihydroxymandelaldehyde + H2O + NADP+ -> 3,4-Dihydroxymandelate + 2 H+ + NADPH in the cytoplasm. 3,4-Dihydroxymandelaldehyde:NADP+ oxidoreductase (EC 1.2.1.5), encoded by Aldh3b3. MetaNetX MNXR94841.
- 3,4-Dihydroxymandelaldehyde + H2O + NADP+ -> 3,4-Dihydroxymandelate + 2 H+ + NADPH in the cytoplasm. 3,4-Dihydroxymandelaldehyde:NADP+ oxidoreductase (EC 1.2.1.5), encoded by Aldh3b2. MetaNetX MNXR94841.
- H2O + Norepinephrine + Oxygen -> 3,4-Dihydroxymandelaldehyde + Hydrogen Peroxide + Ammonium in the cytoplasm. 4-[(1R)-2-Amino-1-hydroxyethyl]-1,2-benzenediol:oxygen oxidoreductase(deaminating)(flavin-containing) (EC 1.4.3.4), encoded by Maob. KEGG R02532; MetaNetX MNXR94988.
- S-Adenosyl-L-Methionine + Norepinephrine -> Adrenaline + S-Adenosyl-L-Homocysteine + H+ in the cytoplasm. Noradrenaline N-methyltransferase (EC 2.1.1.28), encoded by Pnmt. MetaNetX MNXR102001.
- Adrenaline + H2O + Oxygen -> 3,4-Dihydroxymandelaldehyde + Hydrogen Peroxide + Methylammonium in the cytoplasm. 4-[(1R)-1-Hydroxy-2-(methylamino)ethyl]-1,2-benzenediol:oxygen oxidoreductase(deaminating)(flavin-containing) (EC 1.4.3.4), encoded by Maoa. MetaNetX MNXR137945.
- H2O + Methylammonium + Oxygen -> Formaldehyde + Hydrogen Peroxide + Ammonium in the cytoplasm. Methylamine:oxygen oxidoreductase (deaminating) (copper-containing) (EC 1.4.3.21, 1.4.3.6), encoded by Aoc3. KEGG R06154; MetaNetX MNXR110040.
- Formaldehyde + Reduced Glutathione + NAD+ -> S-Formylglutathionate + H+ + NADH in the cytoplasm. Formaldehyde dehydrogenase (EC 1.1.1.284, 1.2.1.1), encoded by Adh5. MetaNetX MNXR99236.
- S-Formylglutathionate + H+ + NADH -> Formaldehyde + Reduced Glutathione + NAD+ in the cytoplasm. Formaldehyde dehydrogenase (reversible) (EC 1.1.1.284, 1.2.1.1), encoded by Adh5. MetaNetX MNXR99236.
- Dopamine + Formaldehyde -> 6,7-Dihydroxy-1,2,3,4-Tetrahydroisoquinoline + H2O in the cytoplasm. RE2130, no gene assigned. MetaNetX MNXR103617.
- 6,7-Dihydroxy-1,2,3,4-Tetrahydroisoquinoline + H2O -> Dopamine + Formaldehyde in the cytoplasm. RE2130 (reversible), no gene assigned. MetaNetX MNXR103617.
- L-Ascorbate + Dopamine + H+ + Oxygen -> Dehydroascorbide + H2O + Norepinephrine in the cytoplasm. Dopamine Beta-Monooxygenase, encoded by Dbh.
- Norepinephrine + 3'-Phosphoadenylyl Sulfate -> H+ + Sulfate Derivative Of Norepinephrine + Adenosine 3,5-Bismonophosphate in the cytoplasm. Norepinephrine Sulfotransferase, encoded by Sult1a1. MetaNetX MNXR102016.
- S-Adenosyl-L-Methionine + Norepinephrine -> S-Adenosyl-L-Homocysteine + H+ + L-Normetanephrine in the cytoplasm. S-Adenosyl-L-methionine:catechol O-methyltransferase (EC 2.1.1.6), encoded by Comt. KEGG R02534; MetaNetX MNXR104267.
- H2O + L-Normetanephrine + Oxygen -> 3-Methoxy-4-Hydroxyphenylglycolaldehyde + Hydrogen Peroxide + Ammonium in the cytoplasm. Monoamine oxidase (L-Normetanephrine) (EC 1.4.3.4), encoded by Maoa. MetaNetX MNXR101405.
- 3-Methoxy-4-Hydroxyphenylglycolaldehyde + H2O + NAD+ -> 3-Methoxy-4-Hydroxymandelate + 2 H+ + NADH in the cytoplasm. 3-Methoxy-4-hydroxyphenylglycolaldehyde:NAD+ oxidoreductase (EC 1.2.1.5), encoded by Aldh3b3. MetaNetX MNXR94928.
- 3-Methoxy-4-Hydroxymandelate + 2 H+ + NADPH -> 3-Methoxy-4-Hydroxyphenylglycolaldehyde + H2O + NADP+ in the cytoplasm. 3-Methoxy-4-hydroxyphenylglycolaldehyde:NADP+ oxidoreductase (reversible) (EC 1.2.1.5), encoded by Aldh3b3. MetaNetX MNXR94929.
- 3-Methoxy-4-Hydroxyphenylglycolaldehyde + H2O + NAD+ -> 3-Methoxy-4-Hydroxymandelate + 2 H+ + NADH in the cytoplasm. 3-Methoxy-4-hydroxyphenylglycolaldehyde:NAD+ oxidoreductase (EC 1.2.1.5), encoded by Aldh3b2. MetaNetX MNXR94928.
- 3-Methoxy-4-Hydroxymandelate + 2 H+ + NADPH -> 3-Methoxy-4-Hydroxyphenylglycolaldehyde + H2O + NADP+ in the cytoplasm. 3-Methoxy-4-hydroxyphenylglycolaldehyde:NADP+ oxidoreductase (reversible) (EC 1.2.1.5), encoded by Aldh3b2. MetaNetX MNXR94929.
- 3-Methoxy-4-Hydroxyphenylglycolaldehyde + H2O + NAD+ -> 3-Methoxy-4-Hydroxymandelate + 2 H+ + NADH in the cytoplasm. 3-Methoxy-4-hydroxyphenylglycolaldehyde:NAD+ oxidoreductase (EC 1.2.1.5), encoded by Aldh1a3. MetaNetX MNXR94928.
- 3-Methoxy-4-Hydroxymandelate + 2 H+ + NADPH -> 3-Methoxy-4-Hydroxyphenylglycolaldehyde + H2O + NADP+ in the cytoplasm. 3-Methoxy-4-hydroxyphenylglycolaldehyde:NADP+ oxidoreductase (reversible) (EC 1.2.1.5), encoded by Aldh1a3. MetaNetX MNXR94929.
- 3-Methoxy-4-Hydroxyphenylglycolaldehyde + H2O + NAD+ -> 3-Methoxy-4-Hydroxymandelate + 2 H+ + NADH in the cytoplasm. 3-Methoxy-4-hydroxyphenylglycolaldehyde:NAD+ oxidoreductase (EC 1.2.1.5), encoded by Aldh3b1. MetaNetX MNXR94928.
- 3-Methoxy-4-Hydroxymandelate + 2 H+ + NADPH -> 3-Methoxy-4-Hydroxyphenylglycolaldehyde + H2O + NADP+ in the cytoplasm. 3-Methoxy-4-hydroxyphenylglycolaldehyde:NADP+ oxidoreductase (reversible) (EC 1.2.1.5), encoded by Aldh3b1. MetaNetX MNXR94929.
- 3-Methoxy-4-Hydroxyphenylglycolaldehyde + H2O + NAD+ -> 3-Methoxy-4-Hydroxymandelate + 2 H+ + NADH in the cytoplasm. 3-Methoxy-4-hydroxyphenylglycolaldehyde:NAD+ oxidoreductase (EC 1.2.1.5), encoded by Aldh3a1. MetaNetX MNXR94928.
- 3-Methoxy-4-Hydroxymandelate + 2 H+ + NADPH -> 3-Methoxy-4-Hydroxyphenylglycolaldehyde + H2O + NADP+ in the cytoplasm. 3-Methoxy-4-hydroxyphenylglycolaldehyde:NADP+ oxidoreductase (reversible) (EC 1.2.1.5), encoded by Aldh3a1. MetaNetX MNXR94929.
- 3-Methoxy-4-Hydroxyphenylglycolaldehyde + H2O + NADP+ -> 3-Methoxy-4-Hydroxymandelate + 2 H+ + NADPH in the cytoplasm. 3-Methoxy-4-hydroxyphenylglycolaldehyde:NADP+ oxidoreductase (EC 1.2.1.5), encoded by Aldh3b3. MetaNetX MNXR94929.
- 3-Methoxy-4-Hydroxyphenylglycolaldehyde + H2O + NADP+ -> 3-Methoxy-4-Hydroxymandelate + 2 H+ + NADPH in the cytoplasm. 3-Methoxy-4-hydroxyphenylglycolaldehyde:NADP+ oxidoreductase (EC 1.2.1.5), encoded by Aldh3b2. MetaNetX MNXR94929.
- 3-Methoxy-4-Hydroxyphenylglycolaldehyde + H2O + NADP+ -> 3-Methoxy-4-Hydroxymandelate + 2 H+ + NADPH in the cytoplasm. 3-Methoxy-4-hydroxyphenylglycolaldehyde:NADP+ oxidoreductase (EC 1.2.1.5), encoded by Aldh1a3. MetaNetX MNXR94929.
- 3-Methoxy-4-Hydroxyphenylglycolaldehyde + H2O + NADP+ -> 3-Methoxy-4-Hydroxymandelate + 2 H+ + NADPH in the cytoplasm. 3-Methoxy-4-hydroxyphenylglycolaldehyde:NADP+ oxidoreductase (EC 1.2.1.5), encoded by Aldh3b1. MetaNetX MNXR94929.
- 3-Methoxy-4-Hydroxyphenylglycolaldehyde + H2O + NADP+ -> 3-Methoxy-4-Hydroxymandelate + 2 H+ + NADPH in the cytoplasm. 3-Methoxy-4-hydroxyphenylglycolaldehyde:NADP+ oxidoreductase (EC 1.2.1.5), encoded by Aldh3a1. MetaNetX MNXR94929.
- H2O + L-Normetanephrine + Oxygen -> 3-Methoxy-4-Hydroxyphenylglycolaldehyde + Hydrogen Peroxide + Ammonium in the cytoplasm. Monoamine oxidase (L-Normetanephrine) (EC 1.4.3.4), encoded by Maob. MetaNetX MNXR101405.
- S-Adenosyl-L-Methionine + Norepinephrine -> S-Adenosyl-L-Homocysteine + H+ + L-Normetanephrine in the cytoplasm. S-Adenosyl-L-methionine:catechol O-methyltransferase (EC 2.1.1.6), encoded by Comtd1. KEGG R02534; MetaNetX MNXR104267.
- S-Adenosyl-L-Methionine + Dopamine -> 3-Methoxytyramine + S-Adenosyl-L-Homocysteine + H+ in the cytoplasm. Dopamine:amet O-methyltransferase (EC 2.1.1.6), encoded by Comt. KEGG R04301; MetaNetX MNXR97752.
- 3-Methoxytyramine + H2O + Oxygen -> (4-Hydroxy-3-Methoxyphenyl)Acetaldehyde + Hydrogen Peroxide + Ammonium in the cytoplasm. 3-Methoxytyramine:oxygen oxidoreductase (deaminating) (EC 1.4.3.4), encoded by Maoa. KEGG R04890; MetaNetX MNXR94931.